141 (SBRG/bigg_models): Transport, Inner Membrane (part 2 of 2)
Organism: an organism or community that the file does not name
325 reactions and 231 genes.

170. KDO(2)-lipid IV A transport via ABC system (periplasm) (K2L4Aabcpp)
   KDO(2)-lipid IV(A) [cytosol] + H2O [cytosol] + ATP [cytosol] => KDO(2)-lipid IV(A) [periplasm] + ADP [cytosol] + H+ [cytosol] + Phosphate [cytosol]
   Genes: ECOK1_0981

171. L-LACt2rpp
   H+ [periplasm] + L-Lactate [periplasm] <=> H+ [cytosol] + L-Lactate [cytosol]
   Genes: ECOK1_3386

172. L-alanyl-D-glutamate transport in via proton symport (periplasm) (LALADGLUtpp)
   H+ [periplasm] + L-alanine-D-glutamate [periplasm] => L-alanine-D-glutamate [cytosol] + H+ [cytosol]
   Genes: ECOK1_1752 or ECOK1_3928 or ECOK1_4642 or ECOK1_0712

173. L-alanyl-L-glutamate transport in via proton symport (periplasm) (LALALGLUtpp)
   H+ [periplasm] + L-alanine-L-glutamate [periplasm] => H+ [cytosol] + L-alanine-L-glutamate [cytosol]
   Genes: ECOK1_1752 or ECOK1_3928 or ECOK1_4642 or ECOK1_0712

174. L-leucine transport via ABC system (periplasm) (LEUabcpp)
   L-Leucine [periplasm] + ATP [cytosol] + H2O [cytosol] => Phosphate [cytosol] + H+ [cytosol] + L-Leucine [cytosol] + ADP [cytosol]
   Genes: (ECOK1_3876 and ECOK1_3877 and ECOK1_3879 and ECOK1_3883 and ECOK1_3878) or (ECOK1_3876 and ECOK1_3877 and ECOK1_3879 and ECOK1_3880 and ECOK1_3878)

175. L-leucine reversible transport via proton symport (periplasm) (LEUt2rpp)
   L-Leucine [periplasm] + H+ [periplasm] <=> L-Leucine [cytosol] + H+ [cytosol]
   Genes: ECOK1_0381

176. Lipoate transport via proton symport (periplasm) (LIPOt2pp)
   H+ [periplasm] + Lipoate [periplasm] => H+ [cytosol] + Lipoate [cytosol]

177. L-Lyxose transport via proton symport (periplasm) (LYXt2pp)
   H+ [periplasm] + L-Lyxose [periplasm] => L-Lyxose [cytosol] + H+ [cytosol]
   Genes: ECOK1_4374

178. D-Malate transport via proton symport (2 H) (periplasm) (MALDt2_2pp)
   2 H+ [periplasm] + D-Malate [periplasm] => 2 H+ [cytosol] + D-Malate [cytosol]
   Genes: ECOK1_3968

179. Maltohexaose transport via ABC system (periplasm) (MALTHXabcpp)
   Maltohexaose [periplasm] + ATP [cytosol] + H2O [cytosol] => Maltohexaose [cytosol] + H+ [cytosol] + ADP [cytosol] + Phosphate [cytosol]
   Genes: ECOK1_4520 and ECOK1_4519 and ECOK1_4518 and ECOK1_4521

180. Maltopentaose transport via ABC system (periplasm) (MALTPTabcpp)
   Maltopentaose [periplasm] + H2O [cytosol] + ATP [cytosol] => Maltopentaose [cytosol] + Phosphate [cytosol] + H+ [cytosol] + ADP [cytosol]
   Genes: ECOK1_4520 and ECOK1_4519 and ECOK1_4518 and ECOK1_4521

181. Maltotriose transport via ABC system (periplasm) (MALTTRabcpp), EC 3.6.3
   H2O [cytosol] + Maltotriose [periplasm] + ATP [cytosol] => H+ [cytosol] + ADP [cytosol] + Phosphate [cytosol] + Maltotriose [cytosol]
   Genes: ECOK1_4520 and ECOK1_4519 and ECOK1_4518 and ECOK1_4521

182. Maltotetraose transport via ABC system (periplasm) (MALTTTRabcpp), EC 3.6.3
   Maltotetraose [periplasm] + ATP [cytosol] + H2O [cytosol] => Phosphate [cytosol] + H+ [cytosol] + ADP [cytosol] + Maltotetraose [cytosol]
   Genes: ECOK1_4520 and ECOK1_4519 and ECOK1_4518 and ECOK1_4521

183. Maltose transport via ABC system (periplasm) (MALTabcpp), EC 3.6.3.19
   H2O [cytosol] + Maltose [periplasm] + ATP [cytosol] => Phosphate [cytosol] + ADP [cytosol] + H+ [cytosol] + Maltose [cytosol]
   Genes: ECOK1_4520 and ECOK1_4519 and ECOK1_4518 and ECOK1_4521

184. Maltose transport via PEP:Pyr PTS (periplasm) (MALTptspp)
   Maltose [periplasm] + Phosphoenolpyruvate [cytosol] => Maltose 6'-phosphate [cytosol] + Pyruvate [cytosol]
   Genes: ECOK1_2734 and ECOK1_1739 and ECOK1_2732 and ECOK1_2733

185. Mannose-6-phosphate transport via phosphate antiport (periplasm) (MAN6Pt6_2pp)
   D-Mannose 6-phosphate [periplasm] + 2 Phosphate [cytosol] => D-Mannose 6-phosphate [cytosol] + 2 Phosphate [periplasm]
   Genes: ECOK1_4119

186. D-mannose transport via PEP:Pyr PTS (periplasm) (MANptspp)
   D-Mannose [periplasm] + Phosphoenolpyruvate [cytosol] => Pyruvate [cytosol] + D-Mannose 6-phosphate [cytosol]
   Genes: ECOK1_1934 and ECOK1_1935 and ECOK1_1936 and ECOK1_2732 and ECOK1_2733

187. Melibiose transport in via antiport (periplasm) (MELIBt3ipp)
   H+ [periplasm] + Melibiose [cytosol] => H+ [cytosol] + Melibiose [periplasm]
   Genes: ECOK1_1676

188. Methanol reversible transport via diffusion (periplasm) (MEOHtrpp)
   Methanol [periplasm] <=> Methanol [cytosol]
   Genes: none (spontaneous)

189. D-methionine transport via ABC system (periplasm) (METDabcpp)
   D-Methionine [periplasm] + H2O [cytosol] + ATP [cytosol] => D-Methionine [cytosol] + Phosphate [cytosol] + H+ [cytosol] + ADP [cytosol]
   Genes: ECOK1_0200 and ECOK1_0201 and ECOK1_0199

190. L-methionine S-oxide transport via ABC system (periplasm) (METSOX1abcpp)
   L-Methionine Sulfoxide [periplasm] + ATP [cytosol] + H2O [cytosol] => L-Methionine Sulfoxide [cytosol] + Phosphate [cytosol] + H+ [cytosol] + ADP [cytosol]

191. L-methionine R-oxide transport via ABC system (periplasm) (METSOX2abcpp)
   H2O [cytosol] + ATP [cytosol] + L-methionine-R-sulfoxide [periplasm] => Phosphate [cytosol] + H+ [cytosol] + ADP [cytosol] + L-methionine-R-sulfoxide [cytosol]

192. L-methionine transport via ABC system (periplasm) (METabcpp)
   H2O [cytosol] + L-Methionine [periplasm] + ATP [cytosol] => Phosphate [cytosol] + H+ [cytosol] + ADP [cytosol] + L-Methionine [cytosol]
   Genes: ECOK1_0200 and ECOK1_0201 and ECOK1_0199

193. Mannitol transport via PEP:Pyr PTS (periplasm) (MNLptspp)
   D-Mannitol [periplasm] + Phosphoenolpyruvate [cytosol] => D-Mannitol 1-phosphate [cytosol] + Pyruvate [cytosol]
   Genes: ECOK1_4040 and ECOK1_2732 and ECOK1_2733

194. Manganese (Mn+2) transport in via proton symport (periplasm) (MNt2pp)
   H+ [periplasm] + Mn2+ [periplasm] => Mn2+ [cytosol] + H+ [cytosol]
   Genes: ECOK1_2707

195. Methanesulfonate transport via ABC system (periplasm) (MSO3abcpp)
   ATP [cytosol] + H2O [cytosol] + methanesulfonate [periplasm] => Phosphate [cytosol] + H+ [cytosol] + methanesulfonate [cytosol] + ADP [cytosol]
   Genes: ECOK1_1003 and ECOK1_1000 and ECOK1_1001

196. Nicotinic acid uptake (periplasm) (NACtpp)
   Nicotinate [periplasm] => Nicotinate [cytosol]

197. NMN permease (periplasm) (NMNPtpp)
   NMN [periplasm] => NMN [cytosol]
   Genes: ECOK1_0752

198. NMN transport via NMN glycohydrolase (periplasm) (NMNt7pp), EC 3.2.2.14
   NMN [periplasm] + H2O [cytosol] => alpha-D-Ribose 5-phosphate [cytosol] + Nicotinamide [cytosol] + H+ [cytosol]

199. Orotate transport via proton symport (2 H) (periplasm) (OROTt2_2pp)
   2 H+ [periplasm] + Orotate [periplasm] => 2 H+ [cytosol] + Orotate [cytosol]
   Genes: ECOK1_3968

200. Phosphatidate transport via ABC system (n-C12:0, periplasm) (PA120abcpp)
   H2O [cytosol] + ATP [cytosol] + 1,2-didodecanoyl-sn-glycerol 3-phosphate [cytosol] => Phosphate [cytosol] + H+ [cytosol] + 1,2-didodecanoyl-sn-glycerol 3-phosphate [periplasm] + ADP [cytosol]
   Genes: ECOK1_0981

201. Phosphatidate transport via ABC system (n-C14:0, periplasm) (PA140abcpp)
   1,2-ditetradecanoyl-sn-glycerol 3-phosphate [cytosol] + ATP [cytosol] + H2O [cytosol] => 1,2-ditetradecanoyl-sn-glycerol 3-phosphate [periplasm] + Phosphate [cytosol] + ADP [cytosol] + H+ [cytosol]
   Genes: ECOK1_0981

202. Phosphatidate transport via ABC system (n-C14:1, periplasm) (PA141abcpp)
   ATP [cytosol] + 1,2-ditetradec-7-enoyl-sn-glycerol 3-phosphate [cytosol] + H2O [cytosol] => Phosphate [cytosol] + H+ [cytosol] + ADP [cytosol] + 1,2-ditetradec-7-enoyl-sn-glycerol 3-phosphate [periplasm]
   Genes: ECOK1_0981

203. Phosphatidate transport via ABC system (n-C16:0, periplasm) (PA160abcpp)
   1,2-dihexadecanoyl-sn-glycerol 3-phosphate [cytosol] + ATP [cytosol] + H2O [cytosol] => Phosphate [cytosol] + H+ [cytosol] + 1,2-dihexadecanoyl-sn-glycerol 3-phosphate [periplasm] + ADP [cytosol]
   Genes: ECOK1_0981

204. Phosphatidate transport via ABC system (n-C16:1, periplasm) (PA161abcpp)
   H2O [cytosol] + 1,2-dihexadec-9-enoyl-sn-glycerol 3-phosphate [cytosol] + ATP [cytosol] => 1,2-dihexadec-9-enoyl-sn-glycerol 3-phosphate [periplasm] + Phosphate [cytosol] + H+ [cytosol] + ADP [cytosol]
   Genes: ECOK1_0981

205. Phosphatidate transport via ABC system (n-C18:0, periplasm) (PA180abcpp)
   1,2-dioctadecanoyl-sn-glycerol 3-phosphate [cytosol] + H2O [cytosol] + ATP [cytosol] => 1,2-dioctadecanoyl-sn-glycerol 3-phosphate [periplasm] + Phosphate [cytosol] + ADP [cytosol] + H+ [cytosol]
   Genes: ECOK1_0981

206. Phosphatidate transport via ABC system (n-C18:1, periplasm) (PA181abcpp)
   H2O [cytosol] + 1,2-dioctadec-11-enoyl-sn-glycerol 3-phosphate [cytosol] + ATP [cytosol] => 1,2-dioctadec-11-enoyl-sn-glycerol 3-phosphate [periplasm] + H+ [cytosol] + ADP [cytosol] + Phosphate [cytosol]
   Genes: ECOK1_0981

207. Phenylacetaldehyde reversible transport via proton symport (periplasm) (PACALDt2rpp)
   H+ [periplasm] + Phenylacetaldehyde [periplasm] <=> H+ [cytosol] + Phenylacetaldehyde [cytosol]

208. Phosphatidylethanolamine transport via ABC system (n-C12:0, periplasm) (PE120abcpp)
   H2O [cytosol] + phosphatidylethanolamine (didodecanoyl, n-C12:0) [cytosol] + ATP [cytosol] => Phosphate [cytosol] + H+ [cytosol] + ADP [cytosol] + phosphatidylethanolamine (didodecanoyl, n-C12:0) [periplasm]
   Genes: ECOK1_0981

209. Phosphatidylethanolamine transport via ABC system (n-C14:0, periplasm) (PE140abcpp)
   phosphatidylethanolamine (ditetradecanoyl, n-C14:0) [cytosol] + H2O [cytosol] + ATP [cytosol] => Phosphate [cytosol] + ADP [cytosol] + H+ [cytosol] + phosphatidylethanolamine (ditetradecanoyl, n-C14:0) [periplasm]
   Genes: ECOK1_0981

210. Phosphatidylethanolamine transport via ABC system (n-C14:1, periplasm) (PE141abcpp)
   H2O [cytosol] + phosphatidylethanolamine (ditetradec-7-enoyl, n-C14:1) [cytosol] + ATP [cytosol] => Phosphate [cytosol] + H+ [cytosol] + ADP [cytosol] + phosphatidylethanolamine (ditetradec-7-enoyl, n-C14:1) [periplasm]
   Genes: ECOK1_0981

211. Phosphatidylethanolamine transport via ABC system (n-C16:0, periplasm) (PE160abcpp)
   phosphatidylethanolamine (dihexadecanoyl, n-C16:0) [cytosol] + H2O [cytosol] + ATP [cytosol] => phosphatidylethanolamine (dihexadecanoyl, n-C16:0) [periplasm] + Phosphate [cytosol] + H+ [cytosol] + ADP [cytosol]
   Genes: ECOK1_0981

212. Phosphatidylethanolamine transport via ABC system (n-C16:1, periplasm) (PE161abcpp)
   H2O [cytosol] + phosphatidylethanolamine (dihexadec-9enoyl, n-C16:1) [cytosol] + ATP [cytosol] => phosphatidylethanolamine (dihexadec-9enoyl, n-C16:1) [periplasm] + Phosphate [cytosol] + H+ [cytosol] + ADP [cytosol]
   Genes: ECOK1_0981

213. Phosphatidylethanolamine transport via ABC system (n-C18:0, periplasm) (PE180abcpp)
   phosphatidylethanolamine (dioctadecanoyl, n-C18:0) [cytosol] + H2O [cytosol] + ATP [cytosol] => phosphatidylethanolamine (dioctadecanoyl, n-C18:0) [periplasm] + Phosphate [cytosol] + ADP [cytosol] + H+ [cytosol]
   Genes: ECOK1_0981

214. Phosphatidylethanolamine transport via ABC system (n-C18:1, periplasm) (PE181abcpp)
   H2O [cytosol] + phosphatidylethanolamine (dioctadec-11-enoyl, n-C18:1) [cytosol] + ATP [cytosol] => phosphatidylethanolamine (dioctadec-11-enoyl, n-C18:1) [periplasm] + H+ [cytosol] + ADP [cytosol] + Phosphate [cytosol]
   Genes: ECOK1_0981

215. Phosphatidylglycerol transport via ABC system (n-C12:0, periplasm) (PG120abcpp)
   ATP [cytosol] + Phosphatidylglycerol (didodecanoyl, n-C12:0) [cytosol] + H2O [cytosol] => Phosphatidylglycerol (didodecanoyl, n-C12:0) [periplasm] + H+ [cytosol] + Phosphate [cytosol] + ADP [cytosol]
   Genes: ECOK1_0981

216. Phosphatidylglycerol transport via ABC system (n-C14:0, periplasm) (PG140abcpp)
   Phosphatidylglycerol (ditetradecanoyl, n-C14:0) [cytosol] + H2O [cytosol] + ATP [cytosol] => Phosphatidylglycerol (ditetradecanoyl, n-C14:0) [periplasm] + Phosphate [cytosol] + H+ [cytosol] + ADP [cytosol]
   Genes: ECOK1_0981

217. Phosphatidylglycerol transport via ABC system (n-C14:1, periplasm) (PG141abcpp)
   Phosphatidylglycerol (ditetradec-7-enoyl, n-C14:1) [cytosol] + ATP [cytosol] + H2O [cytosol] => Phosphate [cytosol] + H+ [cytosol] + Phosphatidylglycerol (ditetradec-7-enoyl, n-C14:1) [periplasm] + ADP [cytosol]
   Genes: ECOK1_0981

218. Phosphatidylglycerol transport via ABC system (n-C16:0, periplasm) (PG160abcpp)
   Phosphatidylglycerol (dihexadecanoyl, n-C16:0) [cytosol] + H2O [cytosol] + ATP [cytosol] => Phosphatidylglycerol (dihexadecanoyl, n-C16:0) [periplasm] + Phosphate [cytosol] + ADP [cytosol] + H+ [cytosol]
   Genes: ECOK1_0981

219. Phosphatidylglycerol transport via ABC system (n-C16:1, periplasm) (PG161abcpp)
   Phosphatidylglycerol (dihexadec-9-enoyl, n-C16:1) [cytosol] + H2O [cytosol] + ATP [cytosol] => Phosphatidylglycerol (dihexadec-9-enoyl, n-C16:1) [periplasm] + Phosphate [cytosol] + H+ [cytosol] + ADP [cytosol]
   Genes: ECOK1_0981

220. Phosphatidylglycerol transport via ABC system (n-C18:0, periplasm) (PG180abcpp)
   Phosphatidylglycerol (dioctadecanoyl, n-C18:0) [cytosol] + ATP [cytosol] + H2O [cytosol] => Phosphate [cytosol] + H+ [cytosol] + ADP [cytosol] + Phosphatidylglycerol (dioctadecanoyl, n-C18:0) [periplasm]
   Genes: ECOK1_0981

221. Phosphatidylglycerol transport via ABC system (n-C18:1, periplasm) (PG181abcpp)
   Phosphatidylglycerol (dioctadec-11-enoyl, n-C18:1) [cytosol] + H2O [cytosol] + ATP [cytosol] => Phosphate [cytosol] + H+ [cytosol] + ADP [cytosol] + Phosphatidylglycerol (dioctadec-11-enoyl, n-C18:1) [periplasm]
   Genes: ECOK1_0981

222. Phosphatidylglycerophosphate transport via ABC system (n-C12:0, periplasm) (PGP120abcpp)
   Phosphatidylglycerophosphate (didodecanoyl, n-C12:0) [cytosol] + H2O [cytosol] + ATP [cytosol] => Phosphatidylglycerophosphate (didodecanoyl, n-C12:0) [periplasm] + Phosphate [cytosol] + ADP [cytosol] + H+ [cytosol]
   Genes: ECOK1_0981

223. Phosphatidylglycerophosphate transport via ABC system (n-C14:0, periplasm) (PGP140abcpp)
   Phosphatidylglycerophosphate (ditetradecanoyl, n-C14:0) [cytosol] + H2O [cytosol] + ATP [cytosol] => Phosphate [cytosol] + ADP [cytosol] + H+ [cytosol] + Phosphatidylglycerophosphate (ditetradecanoyl, n-C14:0) [periplasm]
   Genes: ECOK1_0981

224. Phosphatidylglycerophosphate transport via ABC system (n-C14:1, periplasm) (PGP141abcpp)
   Phosphatidylglycerophosphate (ditetradec-7-enoyl, n-C14:1) [cytosol] + H2O [cytosol] + ATP [cytosol] => Phosphate [cytosol] + H+ [cytosol] + Phosphatidylglycerophosphate (ditetradec-7-enoyl, n-C14:1) [periplasm] + ADP [cytosol]
   Genes: ECOK1_0981

225. Phosphatidylglycerophosphate transport via ABC system (n-C16:0, periplasm) (PGP160abcpp)
   Phosphatidylglycerophosphate (dihexadecanoyl, n-C16:0) [cytosol] + H2O [cytosol] + ATP [cytosol] => Phosphatidylglycerophosphate (dihexadecanoyl, n-C16:0) [periplasm] + H+ [cytosol] + ADP [cytosol] + Phosphate [cytosol]
   Genes: ECOK1_0981

226. Phosphatidylglycerophosphate transport via ABC system (n-C16:1, periplasm) (PGP161abcpp)
   Phosphatidylglycerophosphate (dihexadec-9-enoyl, n-C16:1) [cytosol] + ATP [cytosol] + H2O [cytosol] => Phosphatidylglycerophosphate (dihexadec-9-enoyl, n-C16:1) [periplasm] + Phosphate [cytosol] + H+ [cytosol] + ADP [cytosol]
   Genes: ECOK1_0981

227. Phosphatidylglycerophosphate transport via ABC system (n-C18:0, periplasm) (PGP180abcpp)
   Phosphatidylglycerophosphate (dioctadecanoyl, n-C18:0) [cytosol] + ATP [cytosol] + H2O [cytosol] => Phosphate [cytosol] + ADP [cytosol] + H+ [cytosol] + Phosphatidylglycerophosphate (dioctadecanoyl, n-C18:0) [periplasm]
   Genes: ECOK1_0981

228. Phosphatidylglycerophosphate transport via ABC system (n-C18:1, periplasm) (PGP181abcpp)
   ATP [cytosol] + Phosphatidylglycerophosphate (dioctadec-11-enoyl, n-C18:1) [cytosol] + H2O [cytosol] => Phosphatidylglycerophosphate (dioctadec-11-enoyl, n-C18:1) [periplasm] + Phosphate [cytosol] + H+ [cytosol] + ADP [cytosol]
   Genes: ECOK1_0981

229. Protoheme transport via ABC system (periplasm) (PHEMEabcpp), EC 3.6.3.41
   H2O [cytosol] + ATP [cytosol] + Protoheme [cytosol] => Phosphate [cytosol] + H+ [cytosol] + Protoheme [periplasm] + ADP [cytosol]
   Genes: ECOK1_2435 and ECOK1_2434 and ECOK1_2433 and ECOK1_2432 and ECOK1_2431

230. L-phenylalanine reversible transport via proton symport (periplasm) (PHEt2rpp)
   L-Phenylalanine [periplasm] + H+ [periplasm] <=> L-Phenylalanine [cytosol] + H+ [cytosol]
   Genes: ECOK1_1630 or ECOK1_0111 or ECOK1_0585

231. Pantothenate sodium symporter (periplasm) (PNTOt4pp)
   Sodium [periplasm] + (R)-Pantothenate [periplasm] => Sodium [cytosol] + (R)-Pantothenate [cytosol]
   Genes: ECOK1_3679

232. Propanal transport via channel (periplasm) (PPALtpp)
   Propanal [cytosol] <=> Propanal [periplasm]

233. Na+/Propionate symporter (periplasm) (PPAt4pp)
   Sodium [periplasm] + Propionate (n-C3:0) [periplasm] => Propionate (n-C3:0) [cytosol] + Sodium [cytosol]
   Genes: ECOK1_1069

234. 3-phenylpropionate transport via proton symport, reversible (periplasm) (PPPNt2rpp)
   H+ [periplasm] + Phenylpropanoate [periplasm] <=> H+ [cytosol] + Phenylpropanoate [cytosol]
   Genes: ECOK1_2884

235. L-Prolinylglycine (Pro-Gly) transport via ABC system (periplasm) (PROGLYabcpp)
   L-Prolinylglycine [periplasm] + ATP [cytosol] + H2O [cytosol] => L-Prolinylglycine [cytosol] + Phosphate [cytosol] + H+ [cytosol] + ADP [cytosol]
   Genes: ECOK1_3990 and ECOK1_3989 and ECOK1_3988 and ECOK1_3987 and ECOK1_3986

236. L-proline transport via ABC system (periplasm) (PROabcpp)
   H2O [cytosol] + L-Proline [periplasm] + ATP [cytosol] => Phosphate [cytosol] + L-Proline [cytosol] + ADP [cytosol] + H+ [cytosol]
   Genes: ECOK1_3045 and ECOK1_3046 and ECOK1_3047

237. L-proline reversible transport via proton symport (periplasm) (PROt2rpp)
   H+ [periplasm] + L-Proline [periplasm] <=> H+ [cytosol] + L-Proline [cytosol]
   Genes: ECOK1_4623

238. Na+/Proline-L symporter (periplasm) (PROt4pp)
   Sodium [periplasm] + L-Proline [periplasm] => Sodium [cytosol] + L-Proline [cytosol]
   Genes: ECOK1_1069

239. Putrescine transport via ABC system (periplasm) (PTRCabcpp), EC 3.6.3.31
   H2O [cytosol] + ATP [cytosol] + Putrescine [periplasm] => Putrescine [cytosol] + Phosphate [cytosol] + H+ [cytosol] + ADP [cytosol]
   Genes: (ECOK1_0856 and ECOK1_0857 and ECOK1_0858 and ECOK1_0859) or (ECOK1_1234 and ECOK1_1233 and ECOK1_1232 and ECOK1_1231) or (ECOK1_1602 and ECOK1_1603 and ECOK1_1604 and ECOK1_1605)

240. Putrescine/ornithine antiporter (periplasm) (PTRCORNt7pp)
   Ornithine [cytosol] + Putrescine [periplasm] <=> Putrescine [cytosol] + Ornithine [periplasm]
   Genes: ECOK1_0700

241. Arginine/ornithine antiporter (periplasm) (ARGORNt7pp)
   Ornithine [cytosol] + L-Arginine [periplasm] <=> L-Arginine [cytosol] + Ornithine [periplasm]
   Genes: ECOK1_1723

242. Arginine/agmatine antiport (periplasm) (ARGAGMt7pp)
   Agmatine [cytosol] + L-Arginine [periplasm] <=> L-Arginine [cytosol] + Agmatine [periplasm]
   Genes: ECOK1_4627

243. L-arginine transport out via proton antiport (cytoplasm to periplasm) (ARGt3pp)
   L-Arginine [cytosol] + H+ [periplasm] => H+ [cytosol] + L-Arginine [periplasm]
   Genes: ECOK1_3306

244. L-arginine transport via ABC system (periplasm) (ARGabcpp), EC 3.6.3.21
   L-Arginine [periplasm] + ATP [cytosol] + H2O [cytosol] => L-Arginine [cytosol] + Phosphate [cytosol] + H+ [cytosol] + ADP [cytosol]
   Genes: (ECOK1_2543 and ECOK1_2540 and ECOK1_2539 and ECOK1_2541) or (ECOK1_0865 and ECOK1_0862 and ECOK1_0863 and ECOK1_0866 and ECOK1_0864)

245. Ornithine transport via ABC system (periplasm) (ORNabcpp), EC 3.6.3.21
   Ornithine [periplasm] + ATP [cytosol] + H2O [cytosol] => Ornithine [cytosol] + Phosphate [cytosol] + ADP [cytosol] + H+ [cytosol]
   Genes: ECOK1_2543 and ECOK1_2540 and ECOK1_2539 and ECOK1_2541

246. Putrescine transport in via proton symport (PTRCt2pp)
   Putrescine [periplasm] + H+ [periplasm] => Putrescine [cytosol] + H+ [cytosol]
   Genes: puuP or ECOK1_0700

247. Pyridoxamine import (PYDAMtpp)
   Pyridoxamine [periplasm] => Pyridoxamine [cytosol]

248. Pyridoxine import (PYDXNtpp)
   Pyridoxine [periplasm] => Pyridoxine [cytosol]

249. Pyridoxal import (PYDXtpp)
   Pyridoxal [periplasm] => Pyridoxal [cytosol]

250. Quinate transport (periplasm) (QUIN2tpp)
   Quinate [periplasm] <=> Quinate [cytosol]

251. D-ribose transport via ABC system (periplasm) (RIBabcpp), EC 3.6.3.17
   H2O [cytosol] + D-Ribose [periplasm] + ATP [cytosol] => D-Ribose [cytosol] + ADP [cytosol] + Phosphate [cytosol] + H+ [cytosol]
   Genes: (ECOK1_4746 and ECOK1_4743 and ECOK1_4744 and ECOK1_4745) or (ECOK1_4198 and ECOK1_4200 and ECOK1_4199 and ECOK1_4197) or (ECOK1_4600 and ECOK1_4601 and alsC)

252. L-rhamnose transport via proton symport (periplasm) (RMNtpp)
   H+ [periplasm] + L-Rhamnose [periplasm] => L-Rhamnose [cytosol] + H+ [cytosol]
   Genes: ECOK1_4374

253. D-sorbitol transport via PEP:Pyr PTS (periplasm) (SBTptspp)
   Phosphoenolpyruvate [cytosol] + D-Sorbitol [periplasm] => Pyruvate [cytosol] + D-Sorbitol 6-phosphate [cytosol]
   Genes: ECOK1_2732 and ECOK1_2733 and ECOK1_3074 and ECOK1_3076 and ECOK1_3075

254. L-serine reversible transport via proton symport (periplasm) (SERt2rpp)
   H+ [periplasm] + L-Serine [periplasm] <=> L-Serine [cytosol] + H+ [cytosol]
   Genes: ECOK1_3172 or ECOK1_3543

255. L-serine via sodium symport (periplasm) (SERt4pp)
   Sodium [periplasm] + L-Serine [periplasm] => Sodium [cytosol] + L-Serine [cytosol]
   Genes: ECOK1_3519

256. Shikimate transport in via proton symport (periplasm) (SKMt2pp)
   H+ [periplasm] + Shikimate [periplasm] => H+ [cytosol] + Shikimate [cytosol]
   Genes: ECOK1_2158

257. Sucrose transport via PEP:Pyr  (periplasm) (SUCptspp)
   Phosphoenolpyruvate [cytosol] + Sucrose [periplasm] => Sucrose 6-phosphate [cytosol] + Pyruvate [cytosol]
   Genes: ECOK1_2734 and ECOK1_2744 and ECOK1_2732 and ECOK1_2733

258. Sulfoacetate transport via ABC system (periplasm) (SULFACabcpp)
   H2O [cytosol] + sulfoacetate [periplasm] + ATP [cytosol] => Phosphate [cytosol] + H+ [cytosol] + ADP [cytosol] + sulfoacetate [cytosol]
   Genes: ECOK1_1003 and ECOK1_1000 and ECOK1_1001

259. D-tartrate transport via proton symport (3 H) (periplasm) (TARTt2_3pp)
   3 H+ [periplasm] + D-tartrate [periplasm] => D-tartrate [cytosol] + 3 H+ [cytosol]
   Genes: ECOK1_4634

260. Taurine transport via ABC system (periplasm) (TAURabcpp), EC 3.6.3.36
   Taurine [periplasm] + H2O [cytosol] + ATP [cytosol] => Phosphate [cytosol] + H+ [cytosol] + Taurine [cytosol] + ADP [cytosol]
   Genes: ECOK1_0347 and ECOK1_0348 and ECOK1_0349

261. Thiol:disulfide reductase (DsbC) (TDSR1)
   protein disulfide isomerase II (oxidized) [periplasm] + fused thiol:disulfide interchange protein (reduced) [cytosol] => fused thiol:disulfide interchange protein (oxidized) [cytosol] + protein disulfide isomerase II (reduced) [periplasm]
   Genes: ECOK1_3280 and ECOK1_4648

262. Thiol:disulfide reductase (DsbG) (TDSR2)
   periplasmic disulfide isomerase/thiol-disulphide oxidase (oxidized) [periplasm] + fused thiol:disulfide interchange protein (reduced) [cytosol] => fused thiol:disulfide interchange protein (oxidized) [cytosol] + periplasmic disulfide isomerase/thiol-disulphide oxidase (reduced) [periplasm]
   Genes: ECOK1_4648 and ECOK1_0617

263. Thymidine transport in via proton symport (periplasm) (THMDt2pp)
   H+ [periplasm] + Thymidine [periplasm] => Thymidine [cytosol] + H+ [cytosol]
   Genes: ECOK1_2708 or ECOK1_3353

264. THMDt2rpp
   Thymidine [periplasm] + H+ [periplasm] <=> H+ [cytosol] + Thymidine [cytosol]
   Genes: ECOK1_2722

265. Thiamine transport via ABC system (periplasm) (THMabcpp)
   H2O [cytosol] + ATP [cytosol] + Thiamin [periplasm] => Thiamin [cytosol] + Phosphate [cytosol] + ADP [cytosol] + H+ [cytosol]
   Genes: ECOK1_0069 and ECOK1_0068 and ECOK1_0067

266. Thymine transport out via proton antiport (periplasm) (THYMt3pp)
   H+ [periplasm] + Thymine [cytosol] => Thymine [periplasm] + H+ [cytosol]

267. Trehalose transport via PEP:Pyr PTS (periplasm) (TREptspp), EC 2.7.1.69
   Phosphoenolpyruvate [cytosol] + Trehalose [periplasm] => Pyruvate [cytosol] + alpha,alpha'-Trehalose 6-phosphate [cytosol]
   Genes: ECOK1_2734 and ECOK1_2732 and ECOK1_2733 and ECOK1_4757

268. L-tryptophan reversible transport via proton symport (periplasm) (TRPt2rpp)
   H+ [periplasm] + L-Tryptophan [periplasm] <=> L-Tryptophan [cytosol] + H+ [cytosol]
   Genes: ECOK1_3581 or ECOK1_4158 or ECOK1_1630 or ECOK1_0111

269. L-tyrosine reversible transport via proton symport (periplasm) (TYRt2rpp)
   H+ [periplasm] + L-Tyrosine [periplasm] <=> L-Tyrosine [cytosol] + H+ [cytosol]
   Genes: ECOK1_1630 or ECOK1_2024 or ECOK1_0111 or ECOK1_0585

270. Uracil transport in via proton symport (periplasm) (URAt2pp)
   Uracil [periplasm] + H+ [periplasm] => Uracil [cytosol] + H+ [cytosol]
   Genes: ECOK1_2793

271. URAt2rpp
   H+ [periplasm] + Uracil [periplasm] <=> Uracil [cytosol] + H+ [cytosol]
   Genes: rutG

272. Urea transport via facilitate diffusion (periplasm) (UREAtpp)
   Urea [periplasm] <=> Urea [cytosol]
   Genes: ECOK1_4395

273. Uridine transport in via proton symport (periplasm) (URIt2pp)
   Uridine [periplasm] + H+ [periplasm] => H+ [cytosol] + Uridine [cytosol]
   Genes: ECOK1_2708 or ECOK1_3353

274. URIt2rpp
   H+ [periplasm] + Uridine [periplasm] <=> H+ [cytosol] + Uridine [cytosol]
   Genes: ECOK1_2722

275. L-valine transport via ABC system (periplasm) (VALabcpp)
   H2O [cytosol] + ATP [cytosol] + L-Valine [periplasm] => Phosphate [cytosol] + H+ [cytosol] + ADP [cytosol] + L-Valine [cytosol]
   Genes: ECOK1_3876 and ECOK1_3877 and ECOK1_3879 and ECOK1_3883 and ECOK1_3878

276. L-valine reversible transport via proton symport (periplasm) (VALt2rpp)
   H+ [periplasm] + L-Valine [periplasm] <=> H+ [cytosol] + L-Valine [cytosol]
   Genes: ECOK1_0381 or (ECOK1_3051 and ECOK1_3050)

277. Xanthine transport in via proton symport (periplasm) (XANt2pp)
   H+ [periplasm] + Xanthine [periplasm] => H+ [cytosol] + Xanthine [cytosol]
   Genes: ECOK1_4096 or ECOK1_3268

278. Xanthine reversible transport (periplasm) (XANtpp)
   Xanthine [periplasm] <=> Xanthine [cytosol]

279. Xanthosine transport via proton symport (periplasm) (XTSNt2rpp)
   H+ [periplasm] + Xanthosine [periplasm] <=> Xanthosine [cytosol] + H+ [cytosol]
   Genes: ECOK1_2722

280. L-xylulose transport in via proton symport (periplasm) (XYLUt2pp)
   H+ [periplasm] + L-Xylulose [periplasm] => L-Xylulose [cytosol] + H+ [cytosol]
   Genes: ECOK1_4025 and ECOK1_4026 and ECOK1_4027

281. D-xylose transport via ABC system (periplasm) (XYLabcpp)
   D-Xylose [periplasm] + H2O [cytosol] + ATP [cytosol] => D-Xylose [cytosol] + ADP [cytosol] + Phosphate [cytosol] + H+ [cytosol]
   Genes: ECOK1_4013 and ECOK1_4014 and ECOK1_4015

282. 4-hydroxy-L-threonine transport (4HTHRtrpp)
   H+ [periplasm] + 4-Hydroxy-L-threonine [periplasm] <=> 4-Hydroxy-L-threonine [cytosol] + H+ [cytosol]
   Genes: ECOK1_3543

283. 1-deoxy-d-xyluose transport (DXYLUDtpp)
   H+ [periplasm] + 1-deoxy-D-xylulose [periplasm] => H+ [cytosol] + 1-deoxy-D-xylulose [cytosol]

284. N-Acetyl-D-galactosamine transport via PEP:Pyr PTS  (periplasm) (ACGALptspp)
   N-Acetyl-D-galactosamine [periplasm] + Phosphoenolpyruvate [cytosol] => N Acetyl D galactosamine 6 phosphate [cytosol] + Pyruvate [cytosol]
   Genes: ECOK1_3555 and ECOK1_3556 and ECOK1_3557 and ECOK1_3558 and ECOK1_3559

285. L-arabinose transport via ABC system (periplasm) (ARBabcpp), EC 3.6.3.17
   L-Arabinose [periplasm] + ATP [cytosol] + H2O [cytosol] => L-Arabinose [cytosol] + Phosphate [cytosol] + ADP [cytosol] + H+ [cytosol]
   Genes: ECOK1_2016 and ECOK1_2015 and ECOK1_2014

286. L-arabinose transport via proton symport (periplasm) (ARBt2rpp)
   H+ [periplasm] + L-Arabinose [periplasm] <=> L-Arabinose [cytosol] + H+ [cytosol]
   Genes: ECOK1_3245

287. L-arabinose transport via proton antiport (periplasm) (ARBt3ipp)
   L-Arabinose [cytosol] + H+ [periplasm] => L-Arabinose [periplasm] + H+ [cytosol]
   Genes: ECOK1_1676

288. Lysine/Cadaverine antiporter (periplasm) (CADVtpp)
   L-Lysine [periplasm] + 1,5-Diaminopentane [cytosol] + H+ [periplasm] => H+ [cytosol] + 1,5-Diaminopentane [periplasm] + L-Lysine [cytosol]
   Genes: ECOK1_4644

289. L-lysine transport out via proton antiport (cytoplasm to periplasm) (LYSt3pp)
   H+ [periplasm] + L-Lysine [cytosol] => L-Lysine [periplasm] + H+ [cytosol]
   Genes: ECOK1_3306

290. L-lysine transport via ABC system (periplasm) (LYSabcpp), EC 3.6.3.21
   L-Lysine [periplasm] + H2O [cytosol] + ATP [cytosol] => Phosphate [cytosol] + H+ [cytosol] + L-Lysine [cytosol] + ADP [cytosol]
   Genes: ECOK1_2543 and ECOK1_2540 and ECOK1_2539 and ECOK1_2541

291. L-lysine transport in via proton symport (periplasm) (LYSt2pp)
   H+ [periplasm] + L-Lysine [periplasm] => L-Lysine [cytosol] + H+ [cytosol]
   Genes: ECOK1_2388

292. Citrate transport out via proton antiport (periplasm) (CITt3pp)
   H+ [periplasm] + Citrate [cytosol] => H+ [cytosol] + Citrate [periplasm]

293. Citrate transport via succinate antiport (periplasm) (CITt7pp)
   Citrate [periplasm] + Succinate [cytosol] => Citrate [cytosol] + Succinate [periplasm]
   Genes: ECOK1_0623

294. Succinate transport via proton symport (2 H) (periplasm) (SUCCt2_2pp)
   Succinate [periplasm] + 2 H+ [periplasm] => Succinate [cytosol] + 2 H+ [cytosol]
   Genes: ECOK1_3968

295. Succinate:aspartate antiporter (periplasm) (SUCASPtpp)
   L-Aspartate [periplasm] + Succinate [cytosol] => L-Aspartate [cytosol] + Succinate [periplasm]
   Genes: ECOK1_4650 or ECOK1_4634 or ECOK1_0632 Closed in the default model.

296. Succintate transport via proton symport (3 H) (periplasm) (SUCCt2_3pp)
   Succinate [periplasm] + 3 H+ [periplasm] => Succinate [cytosol] + 3 H+ [cytosol]
   Genes: ECOK1_4634 or ECOK1_4650

297. Succinate transport out via proton antiport (periplasm) (SUCCt3pp)
   Succinate [cytosol] + H+ [periplasm] => Succinate [periplasm] + H+ [cytosol]

298. Tartrate/succinate antiporter (periplasm) (TARTRt7pp)
   L-tartrate [periplasm] + Succinate [cytosol] <=> Succinate [periplasm] + L-tartrate [cytosol]
   Genes: ECOK1_3494

299. Succinate:fumarate antiporter (periplasm) (SUCFUMtpp)
   Succinate [cytosol] + Fumarate [periplasm] => Fumarate [cytosol] + Succinate [periplasm]
   Genes: ECOK1_4634 or ECOK1_0632 or ECOK1_4650 Closed in the default model.

300. Succinate:malate antiporter (periplasm) (SUCMALtpp)
   L-Malate [periplasm] + Succinate [cytosol] => Succinate [periplasm] + L-Malate [cytosol]
   Genes: ECOK1_4650 or ECOK1_4634 or ECOK1_0632 Closed in the default model.

301. L-malate transport out via proton antiport (periplasm) (MALt3pp)
   H+ [periplasm] + L-Malate [cytosol] => L-Malate [periplasm] + H+ [cytosol]

302. Malate transport via proton symport (2 H) (periplasm) (MALt2_2pp)
   L-Malate [periplasm] + 2 H+ [periplasm] => L-Malate [cytosol] + 2 H+ [cytosol]
   Genes: ECOK1_3968

303. Malate transport via proton symport (3 H) (periplasm) (MALt2_3pp)
   L-Malate [periplasm] + 3 H+ [periplasm] => L-Malate [cytosol] + 3 H+ [cytosol]
   Genes: ECOK1_4634 or ECOK1_4650

304. Succinate:D-tartrate antiporter (periplasm) (SUCTARTtpp)
   Succinate [cytosol] + D-tartrate [periplasm] => D-tartrate [cytosol] + Succinate [periplasm]
   Genes: ECOK1_4634 Closed in the default model.

305. D-carnitine transport via ABC system (periplasm) (CRNDabcpp)
   ATP [cytosol] + D-Carnitine [periplasm] + H2O [cytosol] => D-Carnitine [cytosol] + Phosphate [cytosol] + H+ [cytosol] + ADP [cytosol]
   Genes: ECOK1_3045 and ECOK1_3046 and ECOK1_3047

306. D-carnitine outward transport (H+ antiport) (CRNDt2rpp)
   H+ [periplasm] + D-Carnitine [periplasm] <=> H+ [cytosol] + D-Carnitine [cytosol]
   Genes: ECOK1_4623

307. L-carnitine/D-carnitine antiporter (periplasm) (CRNt8pp)
   D-Carnitine [cytosol] + L-Carnitine [periplasm] => D-Carnitine [periplasm] + L-Carnitine [cytosol]
   Genes: ECOK1_0039

308. L-cysteine export via ABC system (cytoplasm to periplasm) (CYSabc2pp), EC 3.6.3.21
   H2O [cytosol] + ATP [cytosol] + L-Cysteine [cytosol] => L-Cysteine [periplasm] + Phosphate [cytosol] + H+ [cytosol] + ADP [cytosol]
   Genes: ECOK1_0910 and ECOK1_0911

309. L-cysteine uptake via ABC system (periplasm) (CYSabcpp), EC 3.6.3.21
   L-Cysteine [periplasm] + H2O [cytosol] + ATP [cytosol] => L-Cysteine [cytosol] + H+ [cytosol] + ADP [cytosol] + Phosphate [cytosol]

310. L-cysteine export via facilitated transport (CYStpp)
   L-Cysteine [cytosol] => L-Cysteine [periplasm]
   Genes: ECOK1_2922 or ECOK1_1687

311. Formate transport via proton symport (uptake only, periplasm) (FORt2pp)
   H+ [periplasm] + Formate [periplasm] => H+ [cytosol] + Formate [cytosol]
   Genes: ECOK1_0971

312. Formate transport via diffusion (cytoplasm to periplasm) (FORtppi)
   Formate [cytosol] => Formate [periplasm]
   Genes: ECOK1_0971

313. Glutathione export via ABC system (cytoplasm to periplasm) (GTHRDabc2pp)
   Reduced glutathione [cytosol] + ATP [cytosol] + H2O [cytosol] => Phosphate [cytosol] + H+ [cytosol] + Reduced glutathione [periplasm] + ADP [cytosol]
   Genes: ECOK1_0910 and ECOK1_0911

314. Reduced glutathione via ABC system (periplasm) (GTHRDabcpp)
   ATP [cytosol] + Reduced glutathione [periplasm] + H2O [cytosol] => Phosphate [cytosol] + H+ [cytosol] + ADP [cytosol] + Reduced glutathione [cytosol]
   Genes: ECOK1_0831 and ECOK1_0832 and ECOK1_0833 and ECOK1_0834

315. Lactose transport via proton aniport (periplasm) (LCTSt3ipp)
   Lactose [cytosol] + H+ [periplasm] => H+ [cytosol] + Lactose [periplasm]
   Genes: ECOK1_2404 or ECOK1_1676

316. Lactose transport via proton symport (periplasm) (LCTStpp)
   H+ [periplasm] + Lactose [periplasm] <=> Lactose [cytosol] + H+ [cytosol]
   Genes: ECOK1_0335

317. Spermidine transport via ABC system (periplasm) (SPMDabcpp), EC 3.6.3.31
   H2O [cytosol] + Spermidine [periplasm] + ATP [cytosol] => Spermidine [cytosol] + Phosphate [cytosol] + ADP [cytosol] + H+ [cytosol]
   Genes: (ECOK1_1234 and ECOK1_1233 and ECOK1_1232 and ECOK1_1231) or (ECOK1_1602 and ECOK1_1603 and ECOK1_1604 and ECOK1_1605)

318. Spermidine transport out via proton antiport (periplasm) (SPMDt3pp)
   Spermidine [cytosol] + H+ [periplasm] => Spermidine [periplasm] + H+ [cytosol]
   Genes: ECOK1_1717 and ECOK1_1718

319. L-threonine transport via ABC system (periplasm) (THRabcpp)
   L-Threonine [periplasm] + H2O [cytosol] + ATP [cytosol] => Phosphate [cytosol] + L-Threonine [cytosol] + H+ [cytosol] + ADP [cytosol]
   Genes: ECOK1_3876 and ECOK1_3877 and ECOK1_3879 and ECOK1_3883 and ECOK1_3878

320. L-threonine efflux transport via proton antiport (periplasm) (THRt2pp)
   L-Threonine [cytosol] + H+ [periplasm] => H+ [cytosol] + L-Threonine [periplasm]
   Genes: ECOK1_0816 or ECOK1_4273

321. L-threonine reversible transport via proton symport (periplasm) (THRt2rpp)
   H+ [periplasm] + L-Threonine [periplasm] <=> H+ [cytosol] + L-Threonine [cytosol]
   Genes: ECOK1_3543

322. L-threonine  via sodium symport (periplasm) (THRt4pp)
   Sodium [periplasm] + L-Threonine [periplasm] => Sodium [cytosol] + L-Threonine [cytosol]
   Genes: ECOK1_3519

323. D-arabinose transport via proton antiport (periplasm) (DARBt3ipp)
   H+ [periplasm] + D-Arabinose [cytosol] => H+ [cytosol] + D-Arabinose [periplasm]
   Genes: ECOK1_1676

324. D-arabinose transport via proton symport (periplasm) (DARBt2rpp)
   H+ [periplasm] + D-Arabinose [periplasm] <=> D-Arabinose [cytosol] + H+ [cytosol]
   Genes: ECOK1_3245

325. D-arabinose transport via ABC system (periplasm) (DARBabcpp)
   H2O [cytosol] + D-Arabinose [periplasm] + ATP [cytosol] => D-Arabinose [cytosol] + Phosphate [cytosol] + ADP [cytosol] + H+ [cytosol]
   Genes: ECOK1_2016 and ECOK1_2015 and ECOK1_2014